Reactions with no subsystem in an organism or community that the file does not name (part 4 of 4)
Subsystem of Model Exported from COBRA Toolbox (lzh0321/dMORP-different-pH), a genome-scale metabolic model of an organism or community that the file does not name. It holds 845 reactions and 621 genes.

603. T0018 (reversible) (T0018_REV_EXP_1)
   H+ [cytoplasm] + Hypoxanthine [cytoplasm] + 0.269636 prot-A0A8B4BVX0 [unknownCompartment3] → H+ [extracellular] + Hypoxanthine [extracellular]
   Genes: SAMN02745208_01180

604. T0018 (T0018_EXP_2)
   H+ [extracellular] + Hypoxanthine [extracellular] + 0.272851 prot-A0A8B4BWJ1 [unknownCompartment3] → H+ [cytoplasm] + Hypoxanthine [cytoplasm]
   Genes: SAMN02745208_02453

605. T0018 (reversible) (T0018_REV_EXP_2)
   H+ [cytoplasm] + Hypoxanthine [cytoplasm] + 0.272851 prot-A0A8B4BWJ1 [unknownCompartment3] → H+ [extracellular] + Hypoxanthine [extracellular]
   Genes: SAMN02745208_02453

606. usage_prot_A0A8B4BVX4
   prot-pool → prot-A0A8B4BVX4  (unknownCompartment3)
   Genes: SAMN02745208_01808

607. usage_prot_A0A8B4BVX8
   prot-pool → prot-A0A8B4BVX8  (unknownCompartment3)
   Genes: SAMN02745208_01190

608. usage_prot_A0A8B4BVY0
   prot-pool → prot-A0A8B4BVY0  (unknownCompartment3)
   Genes: SAMN02745208_01510

609. usage_prot_A0A8B4BVY9
   prot-pool → prot-A0A8B4BVY9  (unknownCompartment3)
   Genes: SAMN02745208_01512

610. usage_prot_A0A8B4BVZ3
   prot-pool → prot-A0A8B4BVZ3  (unknownCompartment3)
   Genes: SAMN02745208_01201

611. usage_prot_A0A8B4BVZ5
   prot-pool → prot-A0A8B4BVZ5  (unknownCompartment3)
   Genes: SAMN02745208_01522

612. usage_prot_A0A8B4BVZ7
   prot-pool → prot-A0A8B4BVZ7  (unknownCompartment3)
   Genes: SAMN02745208_01530

613. usage_prot_A0A8B4BW04
   prot-pool → prot-A0A8B4BW04  (unknownCompartment3)
   Genes: SAMN02745208_02099

614. usage_prot_A0A8B4BW05
   prot-pool → prot-A0A8B4BW05  (unknownCompartment3)
   Genes: SAMN02745208_02377

615. usage_prot_A0A8B4BW17
   prot-pool → prot-A0A8B4BW17  (unknownCompartment3)
   Genes: SAMN02745208_02110

616. usage_prot_A0A8B4BW18
   prot-pool → prot-A0A8B4BW18  (unknownCompartment3)
   Genes: SAMN02745208_01860

617. usage_prot_A0A8B4BW21
   prot-pool → prot-A0A8B4BW21  (unknownCompartment3)
   Genes: SAMN02745208_02236

618. usage_prot_A0A8B4BW23
   prot-pool → prot-A0A8B4BW23  (unknownCompartment3)
   Genes: SAMN02745208_02408

619. usage_prot_A0A8B4BW27
   prot-pool → prot-A0A8B4BW27  (unknownCompartment3)
   Genes: SAMN02745208_01231

620. usage_prot_A0A8B4BW28
   prot-pool → prot-A0A8B4BW28  (unknownCompartment3)
   Genes: SAMN02745208_02300

621. usage_prot_A0A8B4BW33
   prot-pool → prot-A0A8B4BW33  (unknownCompartment3)
   Genes: SAMN02745208_01562

622. usage_prot_A0A8B4BW39
   prot-pool → prot-A0A8B4BW39  (unknownCompartment3)
   Genes: SAMN02745208_01242

623. usage_prot_A0A8B4BW41
   prot-pool → prot-A0A8B4BW41  (unknownCompartment3)
   Genes: SAMN02745208_01572

624. usage_prot_A0A8B4BW44
   prot-pool → prot-A0A8B4BW44  (unknownCompartment3)
   Genes: SAMN02745208_02251

625. usage_prot_A0A8B4BW45
   prot-pool → prot-A0A8B4BW45  (unknownCompartment3)
   Genes: SAMN02745208_02428

626. usage_prot_A0A8B4BW49
   prot-pool → prot-A0A8B4BW49  (unknownCompartment3)
   Genes: SAMN02745208_01582

627. usage_prot_A0A8B4BW52
   prot-pool → prot-A0A8B4BW52  (unknownCompartment3)
   Genes: SAMN02745208_02438

628. T0042 (T0042_EXP_1)
   ATP [cytoplasm] + H2O [cytoplasm] + Phosphate [extracellular] + 0.192998 prot-A0A8B4BW52 [unknownCompartment3] + 0.175033 prot-A0A8B4BW54 [unknownCompartment3] + 0.182074 prot-A0A8B4BXC5 [unknownCompartment3] + 0.180097 prot-A0A8B4BY38 [unknownCompartment3] → ADP [cytoplasm] + 2 Phosphate [cytoplasm]
   Genes: SAMN02745208_02440 and SAMN02745208_02438 and SAMN02745208_02439 and SAMN02745208_02437

629. T0042 (T0042_EXP_2)
   ATP [cytoplasm] + H2O [cytoplasm] + Phosphate [extracellular] + 0.192998 prot-A0A8B4BW52 [unknownCompartment3] + 0.167329 prot-A0A8B4BWN3 [unknownCompartment3] + 0.182074 prot-A0A8B4BXC5 [unknownCompartment3] + 0.180097 prot-A0A8B4BY38 [unknownCompartment3] → ADP [cytoplasm] + 2 Phosphate [cytoplasm]
   Genes: SAMN02745208_02441 and SAMN02745208_02438 and SAMN02745208_02439 and SAMN02745208_02437

630. T0042 (reversible) (T0042_REV_EXP_1)
   ADP [cytoplasm] + 2 Phosphate [cytoplasm] + 0.192998 prot-A0A8B4BW52 [unknownCompartment3] + 0.175033 prot-A0A8B4BW54 [unknownCompartment3] + 0.182074 prot-A0A8B4BXC5 [unknownCompartment3] + 0.180097 prot-A0A8B4BY38 [unknownCompartment3] → ATP [cytoplasm] + H2O [cytoplasm] + Phosphate [extracellular]
   Genes: SAMN02745208_02440 and SAMN02745208_02438 and SAMN02745208_02439 and SAMN02745208_02437

631. T0042 (reversible) (T0042_REV_EXP_2)
   ADP [cytoplasm] + 2 Phosphate [cytoplasm] + 0.192998 prot-A0A8B4BW52 [unknownCompartment3] + 0.167329 prot-A0A8B4BWN3 [unknownCompartment3] + 0.182074 prot-A0A8B4BXC5 [unknownCompartment3] + 0.180097 prot-A0A8B4BY38 [unknownCompartment3] → ATP [cytoplasm] + H2O [cytoplasm] + Phosphate [extracellular]
   Genes: SAMN02745208_02441 and SAMN02745208_02438 and SAMN02745208_02439 and SAMN02745208_02437

632. usage_prot_A0A8B4BW54
   prot-pool → prot-A0A8B4BW54  (unknownCompartment3)
   Genes: SAMN02745208_02440

633. usage_prot_A0A8B4BW58
   prot-pool → prot-A0A8B4BW58  (unknownCompartment3)
   Genes: SAMN02745208_01592

634. usage_prot_A0A8B4BW63
   prot-pool → prot-A0A8B4BW63  (unknownCompartment3)
   Genes: SAMN02745208_02448

635. usage_prot_A0A8B4BW67
   prot-pool → prot-A0A8B4BW67  (unknownCompartment3)
   Genes: SAMN02745208_02298

636. usage_prot_A0A8B4BW79
   prot-pool → prot-A0A8B4BW79  (unknownCompartment3)
   Genes: SAMN02745208_02173

637. usage_prot_A0A8B4BW83
   prot-pool → prot-A0A8B4BW83  (unknownCompartment3)
   Genes: SAMN02745208_01636

638. usage_prot_A0A8B4BW91
   prot-pool → prot-A0A8B4BW91  (unknownCompartment3)
   Genes: SAMN02745208_01624

639. usage_prot_A0A8B4BW98
   prot-pool → prot-A0A8B4BW98  (unknownCompartment3)
   Genes: SAMN02745208_01634

640. usage_prot_A0A8B4BW99
   prot-pool → prot-A0A8B4BW99  (unknownCompartment3)
   Genes: SAMN02745208_02323

641. usage_prot_A0A8B4BWA7
   prot-pool → prot-A0A8B4BWA7  (unknownCompartment3)
   Genes: SAMN02745208_01305

642. usage_prot_A0A8B4BWB4
   prot-pool → prot-A0A8B4BWB4  (unknownCompartment3)
   Genes: SAMN02745208_02380

643. usage_prot_A0A8B4BWB6
   prot-pool → prot-A0A8B4BWB6  (unknownCompartment3)
   Genes: SAMN02745208_02207

644. usage_prot_A0A8B4BWC1
   prot-pool → prot-A0A8B4BWC1  (unknownCompartment3)
   Genes: SAMN02745208_02515

645. usage_prot_A0A8B4BWC7
   prot-pool → prot-A0A8B4BWC7  (unknownCompartment3)
   Genes: SAMN02745208_01327

646. usage_prot_A0A8B4BWC9
   prot-pool → prot-A0A8B4BWC9  (unknownCompartment3)
   Genes: SAMN02745208_02343

647. usage_prot_A0A8B4BWD8
   prot-pool → prot-A0A8B4BWD8  (unknownCompartment3)
   Genes: SAMN02745208_02353

648. usage_prot_A0A8B4BWF0
   prot-pool → prot-A0A8B4BWF0  (unknownCompartment3)
   Genes: SAMN02745208_02550

649. usage_prot_A0A8B4BWF5
   prot-pool → prot-A0A8B4BWF5  (unknownCompartment3)
   Genes: SAMN02745208_01362

650. usage_prot_A0A8B4BWG0
   prot-pool → prot-A0A8B4BWG0  (unknownCompartment3)
   Genes: SAMN02745208_02562

651. usage_prot_A0A8B4BWG1
   prot-pool → prot-A0A8B4BWG1  (unknownCompartment3)
   Genes: SAMN02745208_02390

652. usage_prot_A0A8B4BWI1
   prot-pool → prot-A0A8B4BWI1  (unknownCompartment3)
   Genes: SAMN02745208_02299

653. usage_prot_A0A8B4BWI3
   prot-pool → prot-A0A8B4BWI3  (unknownCompartment3)
   Genes: SAMN02745208_01393

654. usage_prot_A0A8B4BWJ1
   prot-pool → prot-A0A8B4BWJ1  (unknownCompartment3)
   Genes: SAMN02745208_02453

655. T0013 (T0013_EXP_2)
   Guanine [extracellular] + H+ [extracellular] + 0.272851 prot-A0A8B4BWJ1 [unknownCompartment3] → Guanine [cytoplasm] + H+ [cytoplasm]
   Genes: SAMN02745208_02453

656. usage_prot_A0A8B4BWJ2
   prot-pool → prot-A0A8B4BWJ2  (unknownCompartment3)
   Genes: SAMN02745208_02085

657. usage_prot_A0A8B4BWK9
   prot-pool → prot-A0A8B4BWK9  (unknownCompartment3)
   Genes: SAMN02745208_02406

658. usage_prot_A0A8B4BWL2
   prot-pool → prot-A0A8B4BWL2  (unknownCompartment3)
   Genes: SAMN02745208_01760

659. usage_prot_A0A8B4BWM9
   prot-pool → prot-A0A8B4BWM9  (unknownCompartment3)
   Genes: SAMN02745208_01770

660. usage_prot_A0A8B4BWN3
   prot-pool → prot-A0A8B4BWN3  (unknownCompartment3)
   Genes: SAMN02745208_02441

661. usage_prot_A0A8B4BWN6
   prot-pool → prot-A0A8B4BWN6  (unknownCompartment3)
   Genes: SAMN02745208_02436

662. usage_prot_A0A8B4BWN7
   prot-pool → prot-A0A8B4BWN7  (unknownCompartment3)
   Genes: SAMN02745208_01806

663. usage_prot_A0A8B4BWP1
   prot-pool → prot-A0A8B4BWP1  (unknownCompartment3)
   Genes: SAMN02745208_02451

664. usage_prot_A0A8B4BWP8
   prot-pool → prot-A0A8B4BWP8  (unknownCompartment3)
   Genes: SAMN02745208_02532

665. usage_prot_A0A8B4BWR6
   prot-pool → prot-A0A8B4BWR6  (unknownCompartment3)
   Genes: SAMN02745208_02685

666. usage_prot_A0A8B4BWR8
   prot-pool → prot-A0A8B4BWR8  (unknownCompartment3)
   Genes: SAMN02745208_02182

667. usage_prot_A0A8B4BWR9
   prot-pool → prot-A0A8B4BWR9  (unknownCompartment3)
   Genes: SAMN02745208_01847

668. usage_prot_A0A8B4BWS1
   prot-pool → prot-A0A8B4BWS1  (unknownCompartment3)
   Genes: SAMN02745208_02379

669. usage_prot_A0A8B4BWT2
   prot-pool → prot-A0A8B4BWT2  (unknownCompartment3)
   Genes: SAMN02745208_02565

670. usage_prot_A0A8B4BWT4
   prot-pool → prot-A0A8B4BWT4  (unknownCompartment3)
   Genes: SAMN02745208_02204

671. usage_prot_A0A8B4BWU2
   prot-pool → prot-A0A8B4BWU2  (unknownCompartment3)
   Genes: SAMN02745208_02214

672. usage_prot_A0A8B4BWU3
   prot-pool → prot-A0A8B4BWU3  (unknownCompartment3)
   Genes: SAMN02745208_02518

673. usage_prot_A0A8B4BWV1
   prot-pool → prot-A0A8B4BWV1  (unknownCompartment3)
   Genes: SAMN02745208_02530

674. usage_prot_A0A8B4BWV4
   prot-pool → prot-A0A8B4BWV4  (unknownCompartment3)
   Genes: SAMN02745208_01889

675. usage_prot_A0A8B4BWV6
   prot-pool → prot-A0A8B4BWV6  (unknownCompartment3)
   Genes: SAMN02745208_02725

676. usage_prot_A0A8B4BWV8
   prot-pool → prot-A0A8B4BWV8  (unknownCompartment3)
   Genes: SAMN02745208_02234

677. usage_prot_A0A8B4BWV9
   prot-pool → prot-A0A8B4BWV9  (unknownCompartment3)
   Genes: SAMN02745208_02422

678. usage_prot_A0A8B4BWW2
   prot-pool → prot-A0A8B4BWW2  (unknownCompartment3)
   Genes: SAMN02745208_02511

679. usage_prot_A0A8B4BWW6
   prot-pool → prot-A0A8B4BWW6  (unknownCompartment3)
   Genes: SAMN02745208_02244

680. usage_prot_A0A8B4BWX4
   prot-pool → prot-A0A8B4BWX4  (unknownCompartment3)
   Genes: SAMN02745208_01909

681. usage_prot_A0A8B4BWX5
   prot-pool → prot-A0A8B4BWX5  (unknownCompartment3)
   Genes: SAMN02745208_01509

682. usage_prot_A0A8B4BWX8
   prot-pool → prot-A0A8B4BWX8  (unknownCompartment3)
   Genes: SAMN02745208_02746

683. usage_prot_A0A8B4BWY0
   prot-pool → prot-A0A8B4BWY0  (unknownCompartment3)
   Genes: SAMN02745208_01877

684. usage_prot_A0A8B4BWY1
   prot-pool → prot-A0A8B4BWY1  (unknownCompartment3)
   Genes: SAMN02745208_02744

685. usage_prot_A0A8B4BWY7
   prot-pool → prot-A0A8B4BWY7  (unknownCompartment3)
   Genes: SAMN02745208_02265

686. usage_prot_A0A8B4BWY9
   prot-pool → prot-A0A8B4BWY9  (unknownCompartment3)
   Genes: SAMN02745208_02754

687. usage_prot_A0A8B4BWZ3
   prot-pool → prot-A0A8B4BWZ3  (unknownCompartment3)
   Genes: SAMN02745208_02547

688. usage_prot_A0A8B4BWZ9
   prot-pool → prot-A0A8B4BWZ9  (unknownCompartment3)
   Genes: SAMN02745208_01529

689. usage_prot_A0A8B4BX00
   prot-pool → prot-A0A8B4BX00  (unknownCompartment3)
   Genes: SAMN02745208_02296

690. usage_prot_A0A8B4BX04
   prot-pool → prot-A0A8B4BX04  (unknownCompartment3)
   Genes: SAMN02745208_01951

691. T0035 (T0035_EXP_3)
   ATP [cytoplasm] + Choline [extracellular] + H2O [cytoplasm] + 0.136238 prot-A0A8B4BX04 [unknownCompartment3] → ADP [cytoplasm] + Choline [cytoplasm] + Phosphate [cytoplasm]
   Genes: SAMN02745208_01951

692. usage_prot_A0A8B4BX10
   prot-pool → prot-A0A8B4BX10  (unknownCompartment3)
   Genes: SAMN02745208_02474

693. usage_prot_A0A8B4BX26
   prot-pool → prot-A0A8B4BX26  (unknownCompartment3)
   Genes: SAMN02745208_02795

694. usage_prot_A0A8B4BX27
   prot-pool → prot-A0A8B4BX27  (unknownCompartment3)
   Genes: SAMN02745208_01981

695. usage_prot_A0A8B4BX28
   prot-pool → prot-A0A8B4BX28  (unknownCompartment3)
   Genes: SAMN02745208_01929

696. usage_prot_A0A8B4BX32
   prot-pool → prot-A0A8B4BX32  (unknownCompartment3)
   Genes: SAMN02745208_02495

697. usage_prot_A0A8B4BX33
   prot-pool → prot-A0A8B4BX33  (unknownCompartment3)
   Genes: SAMN02745208_02336

698. usage_prot_A0A8B4BX40
   prot-pool → prot-A0A8B4BX40  (unknownCompartment3)
   Genes: SAMN02745208_01571

699. usage_prot_A0A8B4BX43
   prot-pool → prot-A0A8B4BX43  (unknownCompartment3)
   Genes: SAMN02745208_02001

700. usage_prot_A0A8B4BX44
   prot-pool → prot-A0A8B4BX44  (unknownCompartment3)
   Genes: SAMN02745208_02346

701. usage_prot_A0A8B4BX50
   prot-pool → prot-A0A8B4BX50  (unknownCompartment3)
   Genes: SAMN02745208_01581

702. usage_prot_A0A8B4BX52
   prot-pool → prot-A0A8B4BX52  (unknownCompartment3)
   Genes: SAMN02745208_01949

703. T0035 (T0035_EXP_2)
   ATP [cytoplasm] + Choline [extracellular] + H2O [cytoplasm] + 0.140289 prot-A0A8B4BX52 [unknownCompartment3] → ADP [cytoplasm] + Choline [cytoplasm] + Phosphate [cytoplasm]
   Genes: SAMN02745208_01949

704. usage_prot_A0A8B4BX55
   prot-pool → prot-A0A8B4BX55  (unknownCompartment3)
   Genes: SAMN02745208_02011

705. usage_prot_A0A8B4BX58
   prot-pool → prot-A0A8B4BX58  (unknownCompartment3)
   Genes: SAMN02745208_02623

706. usage_prot_A0A8B4BX60
   prot-pool → prot-A0A8B4BX60  (unknownCompartment3)
   Genes: SAMN02745208_01959

707. usage_prot_A0A8B4BX61
   prot-pool → prot-A0A8B4BX61  (unknownCompartment3)
   Genes: SAMN02745208_02531

708. usage_prot_A0A8B4BX62
   prot-pool → prot-A0A8B4BX62  (unknownCompartment3)
   Genes: SAMN02745208_02366

709. usage_prot_A0A8B4BX71
   prot-pool → prot-A0A8B4BX71  (unknownCompartment3)
   Genes: SAMN02745208_02836

710. usage_prot_A0A8B4BX87
   prot-pool → prot-A0A8B4BX87  (unknownCompartment3)
   Genes: SAMN02745208_01989

711. usage_prot_A0A8B4BX98
   prot-pool → prot-A0A8B4BX98  (unknownCompartment3)
   Genes: SAMN02745208_02564

712. usage_prot_A0A8B4BXA8
   prot-pool → prot-A0A8B4BXA8  (unknownCompartment3)
   Genes: SAMN02745208_02009

713. usage_prot_A0A8B4BXB5
   prot-pool → prot-A0A8B4BXB5  (unknownCompartment3)
   Genes: SAMN02745208_01633

714. usage_prot_A0A8B4BXC1
   prot-pool → prot-A0A8B4BXC1  (unknownCompartment3)
   Genes: SAMN02745208_02900

715. usage_prot_A0A8B4BXC5
   prot-pool → prot-A0A8B4BXC5  (unknownCompartment3)
   Genes: SAMN02745208_02439

716. usage_prot_A0A8B4BXC6
   prot-pool → prot-A0A8B4BXC6  (unknownCompartment3)
   Genes: SAMN02745208_02029

717. usage_prot_A0A8B4BXD5
   prot-pool → prot-A0A8B4BXD5  (unknownCompartment3)
   Genes: SAMN02745208_02115

718. usage_prot_A0A8B4BXD8
   prot-pool → prot-A0A8B4BXD8  (unknownCompartment3)
   Genes: SAMN02745208_02691

719. usage_prot_A0A8B4BXE1
   prot-pool → prot-A0A8B4BXE1  (unknownCompartment3)
   Genes: SAMN02745208_02460

720. T0004
   2-Oxoglutarate [extracellular] + H+ [extracellular] + 0.304282 prot-A0A8B4BXE1 [unknownCompartment3] → 2-Oxoglutarate [cytoplasm] + H+ [cytoplasm]
   Genes: SAMN02745208_02460

721. T0004 (reversible) (T0004_REV)
   2-Oxoglutarate [cytoplasm] + H+ [cytoplasm] + 0.304282 prot-A0A8B4BXE1 [unknownCompartment3] → 2-Oxoglutarate [extracellular] + H+ [extracellular]
   Genes: SAMN02745208_02460

722. usage_prot_A0A8B4BXE4
   prot-pool → prot-A0A8B4BXE4  (unknownCompartment3)
   Genes: SAMN02745208_02125

723. usage_prot_A0A8B4BXE5
   prot-pool → prot-A0A8B4BXE5  (unknownCompartment3)
   Genes: SAMN02745208_02931

724. usage_prot_A0A8B4BXG8
   prot-pool → prot-A0A8B4BXG8  (unknownCompartment3)
   Genes: SAMN02745208_02953

725. usage_prot_A0A8B4BXH0
   prot-pool → prot-A0A8B4BXH0  (unknownCompartment3)
   Genes: SAMN02745208_02726

726. usage_prot_A0A8B4BXH3
   prot-pool → prot-A0A8B4BXH3  (unknownCompartment3)
   Genes: SAMN02745208_02820

727. usage_prot_A0A8B4BXI0
   prot-pool → prot-A0A8B4BXI0  (unknownCompartment3)
   Genes: SAMN02745208_02516

728. usage_prot_A0A8B4BXK1
   prot-pool → prot-A0A8B4BXK1  (unknownCompartment3)
   Genes: SAMN02745208_02852

729. usage_prot_A0A8B4BXK4
   prot-pool → prot-A0A8B4BXK4  (unknownCompartment3)
   Genes: SAMN02745208_02113

730. T0029
   H+ [extracellular] + Melibiose [extracellular] + 0.298025 prot-A0A8B4BXK4 [unknownCompartment3] → H+ [cytoplasm] + Melibiose [cytoplasm]
   Genes: SAMN02745208_02113

731. T0029 (reversible) (T0029_REV)
   H+ [cytoplasm] + Melibiose [cytoplasm] + 0.298025 prot-A0A8B4BXK4 [unknownCompartment3] → H+ [extracellular] + Melibiose [extracellular]
   Genes: SAMN02745208_02113

732. T0034
   H+ [extracellular] + Xylose [extracellular] + 0.298025 prot-A0A8B4BXK4 [unknownCompartment3] → H+ [cytoplasm] + Xylose [cytoplasm]
   Genes: SAMN02745208_02113

733. T0034 (reversible) (T0034_REV)
   H+ [cytoplasm] + Xylose [cytoplasm] + 0.298025 prot-A0A8B4BXK4 [unknownCompartment3] → H+ [extracellular] + Xylose [extracellular]
   Genes: SAMN02745208_02113

734. usage_prot_A0A8B4BXK6
   prot-pool → prot-A0A8B4BXK6  (unknownCompartment3)
   Genes: SAMN02745208_02201

735. usage_prot_A0A8B4BXL7
   prot-pool → prot-A0A8B4BXL7  (unknownCompartment3)
   Genes: SAMN02745208_03021

736. usage_prot_A0A8B4BXN2
   prot-pool → prot-A0A8B4BXN2  (unknownCompartment3)
   Genes: SAMN02745208_02144

737. usage_prot_A0A8B4BXN9
   prot-pool → prot-A0A8B4BXN9  (unknownCompartment3)
   Genes: SAMN02745208_02707

738. usage_prot_A0A8B4BXP5
   prot-pool → prot-A0A8B4BXP5  (unknownCompartment3)
   Genes: SAMN02745208_02242

739. usage_prot_A0A8B4BXR1
   prot-pool → prot-A0A8B4BXR1  (unknownCompartment3)
   Genes: SAMN02745208_02263

740. usage_prot_A0A8B4BXS5
   prot-pool → prot-A0A8B4BXS5  (unknownCompartment3)
   Genes: SAMN02745208_02947

741. usage_prot_A0A8B4BXT6
   prot-pool → prot-A0A8B4BXT6  (unknownCompartment3)
   Genes: SAMN02745208_02803

742. usage_prot_A0A8B4BXU3
   prot-pool → prot-A0A8B4BXU3  (unknownCompartment3)
   Genes: SAMN02745208_02969

743. usage_prot_A0A8B4BXU4
   prot-pool → prot-A0A8B4BXU4  (unknownCompartment3)
   Genes: SAMN02745208_02324

744. usage_prot_A0A8B4BXV7
   prot-pool → prot-A0A8B4BXV7  (unknownCompartment3)
   Genes: SAMN02745208_02823

745. usage_prot_A0A8B4BXW1
   prot-pool → prot-A0A8B4BXW1  (unknownCompartment3)
   Genes: SAMN02745208_02694

746. usage_prot_A0A8B4BXW8
   prot-pool → prot-A0A8B4BXW8  (unknownCompartment3)
   Genes: SAMN02745208_02354

747. usage_prot_A0A8B4BXX3
   prot-pool → prot-A0A8B4BXX3  (unknownCompartment3)
   Genes: SAMN02745208_02788

748. usage_prot_A0A8B4BXX9
   prot-pool → prot-A0A8B4BXX9  (unknownCompartment3)
   Genes: SAMN02745208_02260

749. usage_prot_A0A8B4BXY7
   prot-pool → prot-A0A8B4BXY7  (unknownCompartment3)
   Genes: SAMN02745208_01854

750. usage_prot_A0A8B4BXY8
   prot-pool → prot-A0A8B4BXY8  (unknownCompartment3)
   Genes: SAMN02745208_02844

751. usage_prot_A0A8B4BXZ5
   prot-pool → prot-A0A8B4BXZ5  (unknownCompartment3)
   Genes: SAMN02745208_01865

752. usage_prot_A0A8B4BXZ7
   prot-pool → prot-A0A8B4BXZ7  (unknownCompartment3)
   Genes: SAMN02745208_03036

753. usage_prot_A0A8B4BY11
   prot-pool → prot-A0A8B4BY11  (unknownCompartment3)
   Genes: SAMN02745208_01876

754. usage_prot_A0A8B4BY12
   prot-pool → prot-A0A8B4BY12  (unknownCompartment3)
   Genes: SAMN02745208_02407

755. usage_prot_A0A8B4BY26
   prot-pool → prot-A0A8B4BY26  (unknownCompartment3)
   Genes: SAMN02745208_02866

756. usage_prot_A0A8B4BY29
   prot-pool → prot-A0A8B4BY29  (unknownCompartment3)
   Genes: SAMN02745208_02934

757. usage_prot_A0A8B4BY38
   prot-pool → prot-A0A8B4BY38  (unknownCompartment3)
   Genes: SAMN02745208_02437

758. usage_prot_A0A8B4BY50
   prot-pool → prot-A0A8B4BY50  (unknownCompartment3)
   Genes: SAMN02745208_02967

759. usage_prot_A0A8B4BY51
   prot-pool → prot-A0A8B4BY51  (unknownCompartment3)
   Genes: SAMN02745208_02362

760. usage_prot_A0A8B4BY52
   prot-pool → prot-A0A8B4BY52  (unknownCompartment3)
   Genes: SAMN02745208_02851

761. T0002
   Fumarate [extracellular] + H+ [extracellular] + 0.25836 prot-A0A8B4BY52 [unknownCompartment3] → Fumarate [cytoplasm] + H+ [cytoplasm]
   Genes: SAMN02745208_02851

762. T0002 (reversible) (T0002_REV)
   Fumarate [cytoplasm] + H+ [cytoplasm] + 0.25836 prot-A0A8B4BY52 [unknownCompartment3] → Fumarate [extracellular] + H+ [extracellular]
   Genes: SAMN02745208_02851

763. T0003
   H+ [extracellular] + L-Malate [extracellular] + 0.25836 prot-A0A8B4BY52 [unknownCompartment3] → H+ [cytoplasm] + L-Malate [cytoplasm]
   Genes: SAMN02745208_02851

764. T0003 (reversible) (T0003_REV)
   H+ [cytoplasm] + L-Malate [cytoplasm] + 0.25836 prot-A0A8B4BY52 [unknownCompartment3] → H+ [extracellular] + L-Malate [extracellular]
   Genes: SAMN02745208_02851

765. T0069
   H+ [extracellular] + Succinate [extracellular] + 0.25836 prot-A0A8B4BY52 [unknownCompartment3] → H+ [cytoplasm] + Succinate [cytoplasm]
   Genes: SAMN02745208_02851

766. T0069 (reversible) (T0069_REV)
   H+ [cytoplasm] + Succinate [cytoplasm] + 0.25836 prot-A0A8B4BY52 [unknownCompartment3] → H+ [extracellular] + Succinate [extracellular]
   Genes: SAMN02745208_02851

767. usage_prot_A0A8B4BY58
   prot-pool → prot-A0A8B4BY58  (unknownCompartment3)
   Genes: SAMN02745208_02372

768. usage_prot_A0A8B4BY59
   prot-pool → prot-A0A8B4BY59  (unknownCompartment3)
   Genes: SAMN02745208_02796

769. usage_prot_A0A8B4BY73
   prot-pool → prot-A0A8B4BY73  (unknownCompartment3)
   Genes: SAMN02745208_02384

770. usage_prot_A0A8B4BY85
   prot-pool → prot-A0A8B4BY85  (unknownCompartment3)
   Genes: SAMN02745208_02826

771. usage_prot_A0A8B4BYA1
   prot-pool → prot-A0A8B4BYA1  (unknownCompartment3)
   Genes: SAMN02745208_02904

772. usage_prot_A0A8B4BYA3
   prot-pool → prot-A0A8B4BYA3  (unknownCompartment3)
   Genes: SAMN02745208_02929

773. usage_prot_A0A8B4BYA5
   prot-pool → prot-A0A8B4BYA5  (unknownCompartment3)
   Genes: SAMN02745208_01968

774. usage_prot_A0A8B4BYB3
   prot-pool → prot-A0A8B4BYB3  (unknownCompartment3)
   Genes: SAMN02745208_01978

775. usage_prot_A0A8B4BYC3
   prot-pool → prot-A0A8B4BYC3  (unknownCompartment3)
   Genes: SAMN02745208_02548

776. usage_prot_A0A8B4BYC5
   prot-pool → prot-A0A8B4BYC5  (unknownCompartment3)
   Genes: SAMN02745208_01988

777. usage_prot_A0A8B4BYD9
   prot-pool → prot-A0A8B4BYD9  (unknownCompartment3)
   Genes: SAMN02745208_02935

778. usage_prot_A0A8B4BYE4
   prot-pool → prot-A0A8B4BYE4  (unknownCompartment3)
   Genes: SAMN02745208_03074

779. usage_prot_A0A8B4BYE7
   prot-pool → prot-A0A8B4BYE7  (unknownCompartment3)
   Genes: SAMN02745208_02008

780. usage_prot_A0A8B4BYF0
   prot-pool → prot-A0A8B4BYF0  (unknownCompartment3)
   Genes: SAMN02745208_02946

781. usage_prot_A0A8B4BYH5
   prot-pool → prot-A0A8B4BYH5  (unknownCompartment3)
   Genes: SAMN02745208_02968

782. usage_prot_A0A8B4BYI4
   prot-pool → prot-A0A8B4BYI4  (unknownCompartment3)
   Genes: SAMN02745208_02510

783. usage_prot_A0A8B4BYK0
   prot-pool → prot-A0A8B4BYK0  (unknownCompartment3)
   Genes: SAMN02745208_03039

784. usage_prot_A0A8B4BYL5
   prot-pool → prot-A0A8B4BYL5  (unknownCompartment3)
   Genes: SAMN02745208_02546

785. usage_prot_A0A8B4BYN3
   prot-pool → prot-A0A8B4BYN3  (unknownCompartment3)
   Genes: SAMN02745208_02567

786. usage_prot_A0A8B4BYP2
   prot-pool → prot-A0A8B4BYP2  (unknownCompartment3)
   Genes: SAMN02745208_02692

787. usage_prot_A0A8B4BYQ1
   prot-pool → prot-A0A8B4BYQ1  (unknownCompartment3)
   Genes: SAMN02745208_03072

788. usage_prot_A0A8B4BYQ3
   prot-pool → prot-A0A8B4BYQ3  (unknownCompartment3)
   Genes: SAMN02745208_03065

789. usage_prot_A0A8B4BYQ4
   prot-pool → prot-A0A8B4BYQ4  (unknownCompartment3)
   Genes: SAMN02745208_02112

790. usage_prot_A0A8B4BYT3
   prot-pool → prot-A0A8B4BYT3  (unknownCompartment3)
   Genes: SAMN02745208_02617

791. usage_prot_A0A8B4BYT7
   prot-pool → prot-A0A8B4BYT7  (unknownCompartment3)
   Genes: SAMN02745208_02143

792. usage_prot_A0A8B4BYU1
   prot-pool → prot-A0A8B4BYU1  (unknownCompartment3)
   Genes: SAMN02745208_02627

793. usage_prot_A0A8B4BYU6
   prot-pool → prot-A0A8B4BYU6  (unknownCompartment3)
   Genes: SAMN02745208_02753

794. usage_prot_A0A8B4BYY5
   prot-pool → prot-A0A8B4BYY5  (unknownCompartment3)
   Genes: SAMN02745208_02690

795. usage_prot_A0A8B4BYZ8
   prot-pool → prot-A0A8B4BYZ8  (unknownCompartment3)
   Genes: SAMN02745208_02700

796. usage_prot_A0A8B4BZ52
   prot-pool → prot-A0A8B4BZ52  (unknownCompartment3)
   Genes: SAMN02745208_02751

797. usage_prot_A0A8B4BZ57
   prot-pool → prot-A0A8B4BZ57  (unknownCompartment3)
   Genes: SAMN02745208_02877

798. usage_prot_A0A8B4BZ58
   prot-pool → prot-A0A8B4BZ58  (unknownCompartment3)
   Genes: SAMN02745208_02249

799. usage_prot_A0A8B4BZ78
   prot-pool → prot-A0A8B4BZ78  (unknownCompartment3)
   Genes: SAMN02745208_02270

800. T0038
   ATP [cytoplasm] + Fe2+ [extracellular] + H2O [cytoplasm] + 0.420913 prot-A0A8B4BZ78 [unknownCompartment3] → ADP [cytoplasm] + Fe2+ [cytoplasm] + Phosphate [cytoplasm]
   Genes: SAMN02745208_02270

801. usage_prot_A0A8B4BZD0
   prot-pool → prot-A0A8B4BZD0  (unknownCompartment3)
   Genes: SAMN02745208_02341

802. T0023
   H+ [extracellular] + L-Lactate [extracellular] + 0.342316 prot-A0A8B4BZD0 [unknownCompartment3] → H+ [cytoplasm] + L-Lactate [cytoplasm]
   Genes: SAMN02745208_02341

803. T0024
   H+ [cytoplasm] + L-Lactate [cytoplasm] → H+ [extracellular] + L-Lactate [extracellular]

804. usage_prot_A0A8B4BZG1
   prot-pool → prot-A0A8B4BZG1  (unknownCompartment3)
   Genes: SAMN02745208_02843

805. usage_prot_A0A8B4BZH3
   prot-pool → prot-A0A8B4BZH3  (unknownCompartment3)
   Genes: SAMN02745208_03040

806. usage_prot_A0A8B4BZH6
   prot-pool → prot-A0A8B4BZH6  (unknownCompartment3)
   Genes: SAMN02745208_02854

807. T0012
   Glycerol [cytoplasm] + 0.162397 prot-A0A8B4BZH6 [unknownCompartment3] → Glycerol [extracellular]
   Genes: SAMN02745208_02854

808. T0012 (reversible) (T0012_REV)
   Glycerol [extracellular] + 0.162397 prot-A0A8B4BZH6 [unknownCompartment3] → Glycerol [cytoplasm]
   Genes: SAMN02745208_02854

809. usage_prot_A0A8B4BZJ6
   prot-pool → prot-A0A8B4BZJ6  (unknownCompartment3)
   Genes: SAMN02745208_02875

810. usage_prot_A0A8B4BZL2
   prot-pool → prot-A0A8B4BZL2  (unknownCompartment3)
   Genes: SAMN02745208_02424

811. usage_prot_A0A8B4BZS2
   prot-pool → prot-A0A8B4BZS2  (unknownCompartment3)
   Genes: SAMN02745208_02960

812. usage_prot_A0A8B4BZX6
   prot-pool → prot-A0A8B4BZX6  (unknownCompartment3)
   Genes: SAMN02745208_02533

813. usage_prot_A0A8B4BZY5
   prot-pool → prot-A0A8B4BZY5  (unknownCompartment3)
   Genes: SAMN02745208_03068

814. usage_prot_A0A8B4C004
   prot-pool → prot-A0A8B4C004  (unknownCompartment3)
   Genes: SAMN02745208_02566

815. usage_prot_A0A8B4C025
   prot-pool → prot-A0A8B4C025  (unknownCompartment3)
   Genes: SAMN02745208_03108

816. usage_prot_A0A8B4C0B0
   prot-pool → prot-A0A8B4C0B0  (unknownCompartment3)
   Genes: SAMN02745208_02689

817. usage_prot_A0A8B4C0L9
   prot-pool → prot-A0A8B4C0L9  (unknownCompartment3)
   Genes: SAMN02745208_02801

818. usage_prot_A0A8B4C0P0
   prot-pool → prot-A0A8B4C0P0  (unknownCompartment3)
   Genes: SAMN02745208_02821

819. usage_prot_A0A8B4C0S0
   prot-pool → prot-A0A8B4C0S0  (unknownCompartment3)
   Genes: SAMN02745208_02853

820. usage_prot_A0A8B4C0U8
   prot-pool → prot-A0A8B4C0U8  (unknownCompartment3)
   Genes: SAMN02745208_02874

821. usage_prot_A0A8B4C102
   prot-pool → prot-A0A8B4C102  (unknownCompartment3)
   Genes: SAMN02745208_02927

822. usage_prot_A0A8B4C137
   prot-pool → prot-A0A8B4C137  (unknownCompartment3)
   Genes: SAMN02745208_02970

823. usage_prot_standard
   prot-pool → prot_standard  (unknownCompartment3)
   Genes: standard

824. T0001
   (R)-3-Hydroxybutanoate [extracellular] → (R)-3-Hydroxybutanoate [cytoplasm]

825. T0001 (reversible) (T0001_REV)
   (R)-3-Hydroxybutanoate [cytoplasm] → (R)-3-Hydroxybutanoate [extracellular]

826. T0005
   Acetate [extracellular] + H+ [extracellular] → Acetate [cytoplasm] + H+ [cytoplasm]

827. T0005 (reversible) (T0005_REV)
   Acetate [cytoplasm] + H+ [cytoplasm] → Acetate [extracellular] + H+ [extracellular]

828. T0006
   Acetoin [extracellular] + H+ [extracellular] → Acetoin [cytoplasm] + H+ [cytoplasm]

829. T0006 (reversible) (T0006_REV)
   Acetoin [cytoplasm] + H+ [cytoplasm] → Acetoin [extracellular] + H+ [extracellular]

830. T0009
   Ethanol [extracellular] → Ethanol [cytoplasm]

831. T0009 (reversible) (T0009_REV)
   Ethanol [cytoplasm] → Ethanol [extracellular]

832. T0017
   GABA [extracellular] + H+ [extracellular] → GABA [cytoplasm] + H+ [cytoplasm]

833. T0017 (reversible) (T0017_REV)
   GABA [cytoplasm] + H+ [cytoplasm] → GABA [extracellular] + H+ [extracellular]

834. T0036
   ATP [cytoplasm] + D-Ribose [cytoplasm] + H2O [cytoplasm] → ADP [cytoplasm] + D-Ribose [extracellular] + Phosphate [cytoplasm]

835. T0037
   ATP [cytoplasm] + D-Ribose [extracellular] + H2O [cytoplasm] → ADP [cytoplasm] + D-Ribose [cytoplasm] + Phosphate [cytoplasm]

836. T0049
   H+ [extracellular] + L-Aspartate [extracellular] → H+ [cytoplasm] + L-Aspartate [cytoplasm]

837. T0049 (reversible) (T0049_REV)
   H+ [cytoplasm] + L-Aspartate [cytoplasm] → H+ [extracellular] + L-Aspartate [extracellular]

838. T0050
   H+ [extracellular] + L-Cysteine [extracellular] → H+ [cytoplasm] + L-Cysteine [cytoplasm]

839. T0050 (reversible) (T0050_REV)
   H+ [cytoplasm] + L-Cysteine [cytoplasm] → H+ [extracellular] + L-Cysteine [extracellular]

840. T0054
   H+ [extracellular] + L-Phenylalanine [extracellular] → H+ [cytoplasm] + L-Phenylalanine [cytoplasm]

841. T0054 (reversible) (T0054_REV)
   H+ [cytoplasm] + L-Phenylalanine [cytoplasm] → H+ [extracellular] + L-Phenylalanine [extracellular]

842. T0070
   H+ [extracellular] + Sulfate [extracellular] → H+ [cytoplasm] + Sulfate [cytoplasm]

843. T0070 (reversible) (T0070_REV)
   H+ [cytoplasm] + Sulfate [cytoplasm] → H+ [extracellular] + Sulfate [extracellular]

844. T0071
   Urea [extracellular] → Urea [cytoplasm]

845. T0071 (reversible) (T0071_REV)
   Urea [cytoplasm] → Urea [extracellular]